Pathway: Fatty acid metabolism - Shewanella mesophila
KEGG pathway smes01212
Organism: Shewanella mesophila (Prokaryotes > Bacteria > other Gammaproteobacteria > Shewanella)
The steps and any description are KEGG's general ones. This genome's genes are matched to them by orthology.
Only part of this genome's gene assignments is listed here.
Class: Pathway map

Fatty acid biosynthesis, elongation (module M00083, complete in this genome):
(1) Acetyl-[acyl-carrier protein] + Malonyl-[acyl-carrier protein] => Acetoacetyl-[acp]. Acetyl-[acyl-carrier protein] + Malonyl-[acyl-carrier protein] <=> Acetoacetyl-[acp] + CO2 + Acyl-carrier protein (R04355, EC 2.3.1.179, 2.3.1.41). Catalysed by 3-oxoacyl-[acyl-carrier-protein] synthase I: fabB (K0I73_07245), K0I73_17290; 3-oxoacyl-[acyl-carrier-protein] synthase II: fabF (K0I73_11165), K0I73_17305.
(2) Acetoacetyl-[acp] => (3R)-3-Hydroxybutanoyl-[acyl-carrier protein]. (3R)-3-Hydroxybutanoyl-[acyl-carrier protein] + NADP+ <=> Acetoacetyl-[acp] + NADPH + H+ (R04533, EC 1.1.1.100). Catalysed by 3-oxoacyl-[acyl-carrier protein] reductase: K0I73_07840, fabG (K0I73_11175), K0I73_17300.
(3) (3R)-3-Hydroxybutanoyl-[acyl-carrier protein] => But-2-enoyl-[acyl-carrier protein]. (3R)-3-Hydroxybutanoyl-[acyl-carrier protein] <=> But-2-enoyl-[acyl-carrier protein] + H2O (R04428, EC 4.2.1.59). Catalysed by 3-hydroxyacyl-[acyl-carrier protein] dehydratase / trans-2-decenoyl-[acyl-carrier protein] isomerase: fabA (K0I73_08455); 3-hydroxyacyl-[acyl-carrier-protein] dehydratase: fabZ (K0I73_06235).
(4) But-2-enoyl-[acyl-carrier protein] => Butyryl-[acp]. Butyryl-[acp] + NAD+ <=> But-2-enoyl-[acyl-carrier protein] + NADH + H+ (R04429, EC 1.3.1.9). Catalysed by enoyl-[acyl-carrier protein] reductase / trans-2-enoyl-CoA reductase (NAD+): K0I73_06810.
(5) Butyryl-[acp] + Malonyl-[acyl-carrier protein] => 3-Oxohexanoyl-[acp]. Butyryl-[acp] + Malonyl-[acyl-carrier protein] <=> 3-Oxohexanoyl-[acp] + CO2 + Acyl-carrier protein (R04952, EC 2.3.1.179, 2.3.1.41). Catalysed by 3-oxoacyl-[acyl-carrier-protein] synthase I: fabB, K0I73_17290; 3-oxoacyl-[acyl-carrier-protein] synthase II: fabF, K0I73_17305.
(6) 3-Oxohexanoyl-[acp] => (3R)-3-Hydroxyhexanoyl-[acyl-carrier protein]. (3R)-3-Hydroxyhexanoyl-[acyl-carrier protein] + NADP+ <=> 3-Oxohexanoyl-[acp] + NADPH + H+ (R04953, EC 1.1.1.100). Catalysed by 3-oxoacyl-[acyl-carrier protein] reductase: K0I73_07840, fabG, K0I73_17300.
(7) (3R)-3-Hydroxyhexanoyl-[acyl-carrier protein] => trans-Hex-2-enoyl-[acp]. (3R)-3-Hydroxyhexanoyl-[acyl-carrier protein] <=> trans-Hex-2-enoyl-[acp] + H2O (R04954, EC 4.2.1.59). Catalysed by 3-hydroxyacyl-[acyl-carrier protein] dehydratase / trans-2-decenoyl-[acyl-carrier protein] isomerase: fabA; 3-hydroxyacyl-[acyl-carrier-protein] dehydratase: fabZ.
(8) trans-Hex-2-enoyl-[acp] => Hexanoyl-[acp]. Hexanoyl-[acp] + NAD+ <=> trans-Hex-2-enoyl-[acp] + NADH + H+ (R04955, EC 1.3.1.9). Catalysed by enoyl-[acyl-carrier protein] reductase / trans-2-enoyl-CoA reductase (NAD+): K0I73_06810.
(9) Hexanoyl-[acp] + Malonyl-[acyl-carrier protein] => 3-Oxooctanoyl-[acp]. Hexanoyl-[acp] + Malonyl-[acyl-carrier protein] <=> 3-Oxooctanoyl-[acp] + CO2 + Acyl-carrier protein (R04957, EC 2.3.1.179, 2.3.1.41). Catalysed by 3-oxoacyl-[acyl-carrier-protein] synthase I: fabB, K0I73_17290; 3-oxoacyl-[acyl-carrier-protein] synthase II: fabF, K0I73_17305.
(10) 3-Oxooctanoyl-[acp] => (3R)-3-Hydroxyoctanoyl-[acyl-carrier protein]. (3R)-3-Hydroxyoctanoyl-[acyl-carrier protein] + NADP+ <=> 3-Oxooctanoyl-[acp] + NADPH + H+ (R04536, EC 1.1.1.100). Catalysed by 3-oxoacyl-[acyl-carrier protein] reductase: K0I73_07840, fabG, K0I73_17300.
(11) (3R)-3-Hydroxyoctanoyl-[acyl-carrier protein] => trans-Oct-2-enoyl-[acp]. (3R)-3-Hydroxyoctanoyl-[acyl-carrier protein] <=> trans-Oct-2-enoyl-[acp] + H2O (R04537, EC 4.2.1.59). Catalysed by 3-hydroxyacyl-[acyl-carrier protein] dehydratase / trans-2-decenoyl-[acyl-carrier protein] isomerase: fabA; 3-hydroxyacyl-[acyl-carrier-protein] dehydratase: fabZ.
(12) trans-Oct-2-enoyl-[acp] => Octanoyl-[acp]. Octanoyl-[acp] + NAD+ <=> trans-Oct-2-enoyl-[acp] + NADH + H+ (R04958, EC 1.3.1.9). Catalysed by enoyl-[acyl-carrier protein] reductase / trans-2-enoyl-CoA reductase (NAD+): K0I73_06810.
(13) Octanoyl-[acp] + Malonyl-[acyl-carrier protein] => 3-Oxodecanoyl-[acp]. Octanoyl-[acp] + Malonyl-[acyl-carrier protein] <=> 3-Oxodecanoyl-[acp] + CO2 + Acyl-carrier protein (R04960, EC 2.3.1.179, 2.3.1.41). Catalysed by 3-oxoacyl-[acyl-carrier-protein] synthase I: fabB, K0I73_17290; 3-oxoacyl-[acyl-carrier-protein] synthase II: fabF, K0I73_17305.
(14) 3-Oxodecanoyl-[acp] => (3R)-3-Hydroxydecanoyl-[acyl-carrier protein]. (3R)-3-Hydroxydecanoyl-[acyl-carrier protein] + NADP+ <=> 3-Oxodecanoyl-[acp] + NADPH (R04534, EC 1.1.1.100). Catalysed by 3-oxoacyl-[acyl-carrier protein] reductase: K0I73_07840, fabG, K0I73_17300.
(15) (3R)-3-Hydroxydecanoyl-[acyl-carrier protein] => trans-Dec-2-enoyl-[acp]. (3R)-3-Hydroxydecanoyl-[acyl-carrier protein] <=> trans-Dec-2-enoyl-[acp] + H2O (R04535, EC 4.2.1.59). Catalysed by 3-hydroxyacyl-[acyl-carrier protein] dehydratase / trans-2-decenoyl-[acyl-carrier protein] isomerase: fabA; 3-hydroxyacyl-[acyl-carrier-protein] dehydratase: fabZ.
(16) trans-Dec-2-enoyl-[acp] => Decanoyl-[acp]. Decanoyl-[acp] + NAD+ <=> trans-Dec-2-enoyl-[acp] + NADH + H+ (R04961, EC 1.3.1.9). Catalysed by enoyl-[acyl-carrier protein] reductase / trans-2-enoyl-CoA reductase (NAD+): K0I73_06810.
(17) Decanoyl-[acp] + Malonyl-[acyl-carrier protein] => 3-Oxododecanoyl-[acp]. Decanoyl-[acp] + Malonyl-[acyl-carrier protein] <=> 3-Oxododecanoyl-[acp] + CO2 + Acyl-carrier protein (R04963, EC 2.3.1.179, 2.3.1.41). Catalysed by 3-oxoacyl-[acyl-carrier-protein] synthase I: fabB, K0I73_17290; 3-oxoacyl-[acyl-carrier-protein] synthase II: fabF, K0I73_17305.
(18) 3-Oxododecanoyl-[acp] => (3R)-3-Hydroxydodecanoyl-[acyl-carrier protein]. (3R)-3-Hydroxydodecanoyl-[acyl-carrier protein] + NADP+ <=> 3-Oxododecanoyl-[acp] + NADPH + H+ (R04964, EC 1.1.1.100). Catalysed by 3-oxoacyl-[acyl-carrier protein] reductase: K0I73_07840, fabG, K0I73_17300.
(19) (3R)-3-Hydroxydodecanoyl-[acyl-carrier protein] => trans-Dodec-2-enoyl-[acp]. (3R)-3-Hydroxydodecanoyl-[acyl-carrier protein] <=> trans-Dodec-2-enoyl-[acp] + H2O (R04965, EC 4.2.1.59). Catalysed by 3-hydroxyacyl-[acyl-carrier protein] dehydratase / trans-2-decenoyl-[acyl-carrier protein] isomerase: fabA; 3-hydroxyacyl-[acyl-carrier-protein] dehydratase: fabZ.
(20) trans-Dodec-2-enoyl-[acp] => Dodecanoyl-[acyl-carrier protein]. Dodecanoyl-[acyl-carrier protein] + NAD+ <=> trans-Dodec-2-enoyl-[acp] + NADH + H+ (R04724, EC 1.3.1.9). Catalysed by enoyl-[acyl-carrier protein] reductase / trans-2-enoyl-CoA reductase (NAD+): K0I73_06810.
(21) Dodecanoyl-[acyl-carrier protein] + Malonyl-[acyl-carrier protein] => 3-Oxotetradecanoyl-[acp]. Dodecanoyl-[acyl-carrier protein] + Malonyl-[acyl-carrier protein] <=> 3-Oxotetradecanoyl-[acp] + CO2 + Acyl-carrier protein (R04726, EC 2.3.1.179, 2.3.1.41). Catalysed by 3-oxoacyl-[acyl-carrier-protein] synthase I: fabB, K0I73_17290; 3-oxoacyl-[acyl-carrier-protein] synthase II: fabF, K0I73_17305.
(22) 3-Oxotetradecanoyl-[acp] => (3R)-3-Hydroxytetradecanoyl-[acyl-carrier protein]. (3R)-3-Hydroxytetradecanoyl-[acyl-carrier protein] + NADP+ <=> 3-Oxotetradecanoyl-[acp] + NADPH + H+ (R04566, EC 1.1.1.100). Catalysed by 3-oxoacyl-[acyl-carrier protein] reductase: K0I73_07840, fabG, K0I73_17300.
(23) (3R)-3-Hydroxytetradecanoyl-[acyl-carrier protein] => trans-Tetradec-2-enoyl-[acp]. (3R)-3-Hydroxytetradecanoyl-[acyl-carrier protein] <=> trans-Tetradec-2-enoyl-[acp] + H2O (R04568, EC 4.2.1.59). Catalysed by 3-hydroxyacyl-[acyl-carrier protein] dehydratase / trans-2-decenoyl-[acyl-carrier protein] isomerase: fabA; 3-hydroxyacyl-[acyl-carrier-protein] dehydratase: fabZ.
(24) trans-Tetradec-2-enoyl-[acp] => Tetradecanoyl-[acp]. Tetradecanoyl-[acp] + NAD+ <=> trans-Tetradec-2-enoyl-[acp] + NADH + H+ (R04966, EC 1.3.1.9). Catalysed by enoyl-[acyl-carrier protein] reductase / trans-2-enoyl-CoA reductase (NAD+): K0I73_06810.
(25) Tetradecanoyl-[acp] + Malonyl-[acyl-carrier protein] => 3-Oxohexadecanoyl-[acp]. Tetradecanoyl-[acp] + Malonyl-[acyl-carrier protein] <=> 3-Oxohexadecanoyl-[acp] + CO2 + Acyl-carrier protein (R04968, EC 2.3.1.179, 2.3.1.41). Catalysed by 3-oxoacyl-[acyl-carrier-protein] synthase I: fabB, K0I73_17290; 3-oxoacyl-[acyl-carrier-protein] synthase II: fabF, K0I73_17305.
(26) 3-Oxohexadecanoyl-[acp] => (3R)-3-Hydroxypalmitoyl-[acyl-carrier protein]. (3R)-3-Hydroxypalmitoyl-[acyl-carrier protein] + NADP+ <=> 3-Oxohexadecanoyl-[acp] + NADPH + H+ (R04543, EC 1.1.1.100). Catalysed by 3-oxoacyl-[acyl-carrier protein] reductase: K0I73_07840, fabG, K0I73_17300.
(27) (3R)-3-Hydroxypalmitoyl-[acyl-carrier protein] => trans-Hexadec-2-enoyl-[acp]. (3R)-3-Hydroxypalmitoyl-[acyl-carrier protein] <=> trans-Hexadec-2-enoyl-[acp] + H2O (R04544, EC 4.2.1.59). Catalysed by 3-hydroxyacyl-[acyl-carrier protein] dehydratase / trans-2-decenoyl-[acyl-carrier protein] isomerase: fabA; 3-hydroxyacyl-[acyl-carrier-protein] dehydratase: fabZ.
(28) trans-Hexadec-2-enoyl-[acp] => Hexadecanoyl-[acp]. Hexadecanoyl-[acp] + NAD+ <=> trans-Hexadec-2-enoyl-[acp] + NADH + H+ (R04969, EC 1.3.1.9). Catalysed by enoyl-[acyl-carrier protein] reductase / trans-2-enoyl-CoA reductase (NAD+): K0I73_06810.

beta-Oxidation (module M00087, complete in this genome):
(1) Palmitoyl-CoA => trans-Hexadec-2-enoyl-CoA. Palmitoyl-CoA + FAD <=> trans-Hexadec-2-enoyl-CoA + FADH2 (R01279, EC 1.3.99.-). Catalysed by acyl-CoA dehydrogenase: fadE (K0I73_10040).
(2) trans-Hexadec-2-enoyl-CoA <=> (S)-3-Hydroxyhexadecanoyl-CoA. (S)-3-Hydroxyhexadecanoyl-CoA <=> trans-Hexadec-2-enoyl-CoA + H2O (R04738, EC 4.2.1.17). Catalysed by 3-hydroxyacyl-CoA dehydrogenase / enoyl-CoA hydratase / 3-hydroxybutyryl-CoA epimerase: fadJ (K0I73_07175); 3-hydroxyacyl-CoA dehydrogenase / enoyl-CoA hydratase / 3-hydroxybutyryl-CoA epimerase / enoyl-CoA isomerase: fadB (K0I73_00085).
(3) (S)-3-Hydroxyhexadecanoyl-CoA <=> 3-Oxopalmitoyl-CoA. (S)-3-Hydroxyhexadecanoyl-CoA + NAD+ <=> 3-Oxopalmitoyl-CoA + NADH + H+ (R04737, EC 1.1.1.35). Catalysed by 3-hydroxyacyl-CoA dehydrogenase / enoyl-CoA hydratase / 3-hydroxybutyryl-CoA epimerase: fadJ; 3-hydroxyacyl-CoA dehydrogenase / enoyl-CoA hydratase / 3-hydroxybutyryl-CoA epimerase / enoyl-CoA isomerase: fadB.
(4) 3-Oxopalmitoyl-CoA <=> Tetradecanoyl-CoA + Acetyl-CoA. Tetradecanoyl-CoA + Acetyl-CoA <=> CoA + 3-Oxopalmitoyl-CoA (R03991, EC 2.3.1.16). Catalysed by acetyl-CoA acyltransferase: fadA (K0I73_00080), fadI (K0I73_07170).
(5) Tetradecanoyl-CoA => trans-Tetradec-2-enoyl-CoA. Tetradecanoyl-CoA + FAD <=> trans-Tetradec-2-enoyl-CoA + FADH2 (R03990, EC 1.3.99.-). Catalysed by acyl-CoA dehydrogenase: fadE.
(6) trans-Tetradec-2-enoyl-CoA <=> (S)-3-Hydroxytetradecanoyl-CoA. (S)-3-Hydroxytetradecanoyl-CoA <=> trans-Tetradec-2-enoyl-CoA + H2O (R04740, EC 4.2.1.17). Catalysed by 3-hydroxyacyl-CoA dehydrogenase / enoyl-CoA hydratase / 3-hydroxybutyryl-CoA epimerase: fadJ; 3-hydroxyacyl-CoA dehydrogenase / enoyl-CoA hydratase / 3-hydroxybutyryl-CoA epimerase / enoyl-CoA isomerase: fadB.
(7) (S)-3-Hydroxytetradecanoyl-CoA <=> 3-Oxotetradecanoyl-CoA. (S)-3-Hydroxytetradecanoyl-CoA + NAD+ <=> 3-Oxotetradecanoyl-CoA + NADH (R04739, EC 1.1.1.35). Catalysed by 3-hydroxyacyl-CoA dehydrogenase / enoyl-CoA hydratase / 3-hydroxybutyryl-CoA epimerase: fadJ; 3-hydroxyacyl-CoA dehydrogenase / enoyl-CoA hydratase / 3-hydroxybutyryl-CoA epimerase / enoyl-CoA isomerase: fadB.
(8) 3-Oxotetradecanoyl-CoA <=> Lauroyl-CoA + Acetyl-CoA. Lauroyl-CoA + Acetyl-CoA <=> CoA + 3-Oxotetradecanoyl-CoA (R03858, EC 2.3.1.16). Catalysed by acetyl-CoA acyltransferase: fadA, fadI.
(9) Lauroyl-CoA => 2-trans-Dodecenoyl-CoA. Lauroyl-CoA + FAD <=> 2-trans-Dodecenoyl-CoA + FADH2 (R03857, EC 1.3.99.-). Catalysed by acyl-CoA dehydrogenase: fadE.
(10) 2-trans-Dodecenoyl-CoA <=> (S)-3-Hydroxydodecanoyl-CoA. (S)-3-Hydroxydodecanoyl-CoA <=> 2-trans-Dodecenoyl-CoA + H2O (R04170, EC 4.2.1.17). Catalysed by 3-hydroxyacyl-CoA dehydrogenase / enoyl-CoA hydratase / 3-hydroxybutyryl-CoA epimerase: fadJ; 3-hydroxyacyl-CoA dehydrogenase / enoyl-CoA hydratase / 3-hydroxybutyryl-CoA epimerase / enoyl-CoA isomerase: fadB.
(11) (S)-3-Hydroxydodecanoyl-CoA <=> 3-Oxododecanoyl-CoA. (S)-3-Hydroxydodecanoyl-CoA + NAD+ <=> 3-Oxododecanoyl-CoA + NADH + H+ (R04741, EC 1.1.1.35). Catalysed by 3-hydroxyacyl-CoA dehydrogenase / enoyl-CoA hydratase / 3-hydroxybutyryl-CoA epimerase: fadJ; 3-hydroxyacyl-CoA dehydrogenase / enoyl-CoA hydratase / 3-hydroxybutyryl-CoA epimerase / enoyl-CoA isomerase: fadB.
(12) 3-Oxododecanoyl-CoA <=> Decanoyl-CoA + Acetyl-CoA. Decanoyl-CoA + Acetyl-CoA <=> CoA + 3-Oxododecanoyl-CoA (R04742, EC 2.3.1.16). Catalysed by acetyl-CoA acyltransferase: fadA, fadI.
(13) Decanoyl-CoA => trans-Dec-2-enoyl-CoA. Decanoyl-CoA + FAD <=> trans-Dec-2-enoyl-CoA + FADH2 (R04754, EC 1.3.99.-). Catalysed by acyl-CoA dehydrogenase: fadE.
(14) trans-Dec-2-enoyl-CoA <=> (S)-Hydroxydecanoyl-CoA. (S)-Hydroxydecanoyl-CoA <=> trans-Dec-2-enoyl-CoA + H2O (R04744, EC 4.2.1.17). Catalysed by 3-hydroxyacyl-CoA dehydrogenase / enoyl-CoA hydratase / 3-hydroxybutyryl-CoA epimerase: fadJ; 3-hydroxyacyl-CoA dehydrogenase / enoyl-CoA hydratase / 3-hydroxybutyryl-CoA epimerase / enoyl-CoA isomerase: fadB.
(15) (S)-Hydroxydecanoyl-CoA <=> 3-Oxodecanoyl-CoA. Reaction R04743.
(16) 3-Oxodecanoyl-CoA <=> Octanoyl-CoA + Acetyl-CoA. Octanoyl-CoA + Acetyl-CoA <=> CoA + 3-Oxodecanoyl-CoA (R03778, EC 2.3.1.16). Catalysed by acetyl-CoA acyltransferase: fadA, fadI.
(17) Octanoyl-CoA => trans-Oct-2-enoyl-CoA. Octanoyl-CoA + FAD <=> trans-Oct-2-enoyl-CoA + FADH2 (R03777, EC 1.3.99.-). Catalysed by acyl-CoA dehydrogenase: fadE.
(18) trans-Oct-2-enoyl-CoA <=> (S)-3-Hydroxyoctanoyl-CoA. (S)-3-Hydroxyoctanoyl-CoA <=> trans-Oct-2-enoyl-CoA + H2O (R04746, EC 4.2.1.17). Catalysed by 3-hydroxyacyl-CoA dehydrogenase / enoyl-CoA hydratase / 3-hydroxybutyryl-CoA epimerase: fadJ; 3-hydroxyacyl-CoA dehydrogenase / enoyl-CoA hydratase / 3-hydroxybutyryl-CoA epimerase / enoyl-CoA isomerase: fadB.
(19) (S)-3-Hydroxyoctanoyl-CoA <=> 3-Oxooctanoyl-CoA. (S)-3-Hydroxyoctanoyl-CoA + NAD+ <=> 3-Oxooctanoyl-CoA + NADH + H+ (R04745, EC 1.1.1.35). Catalysed by 3-hydroxyacyl-CoA dehydrogenase / enoyl-CoA hydratase / 3-hydroxybutyryl-CoA epimerase: fadJ; 3-hydroxyacyl-CoA dehydrogenase / enoyl-CoA hydratase / 3-hydroxybutyryl-CoA epimerase / enoyl-CoA isomerase: fadB.
(20) 3-Oxooctanoyl-CoA <=> Hexanoyl-CoA + Acetyl-CoA. Hexanoyl-CoA + Acetyl-CoA <=> CoA + 3-Oxooctanoyl-CoA (R04747, EC 2.3.1.16). Catalysed by acetyl-CoA acyltransferase: fadA, fadI.
(21) Hexanoyl-CoA => trans-Hex-2-enoyl-CoA. Hexanoyl-CoA + FAD <=> trans-Hex-2-enoyl-CoA + FADH2 (R04751, EC 1.3.99.-). Catalysed by acyl-CoA dehydrogenase: fadE.
(22) trans-Hex-2-enoyl-CoA <=> (S)-Hydroxyhexanoyl-CoA. (S)-Hydroxyhexanoyl-CoA <=> trans-Hex-2-enoyl-CoA + H2O (R04749, EC 4.2.1.17). Catalysed by 3-hydroxyacyl-CoA dehydrogenase / enoyl-CoA hydratase / 3-hydroxybutyryl-CoA epimerase: fadJ; 3-hydroxyacyl-CoA dehydrogenase / enoyl-CoA hydratase / 3-hydroxybutyryl-CoA epimerase / enoyl-CoA isomerase: fadB.
(23) (S)-Hydroxyhexanoyl-CoA <=> 3-Oxohexanoyl-CoA. (S)-Hydroxyhexanoyl-CoA + NAD+ <=> 3-Oxohexanoyl-CoA + NADH + H+ (R04748, EC 1.1.1.35). Catalysed by 3-hydroxyacyl-CoA dehydrogenase / enoyl-CoA hydratase / 3-hydroxybutyryl-CoA epimerase: fadJ; 3-hydroxyacyl-CoA dehydrogenase / enoyl-CoA hydratase / 3-hydroxybutyryl-CoA epimerase / enoyl-CoA isomerase: fadB.
(24) 3-Oxohexanoyl-CoA <=> Butanoyl-CoA + Acetyl-CoA. Acetyl-CoA + Butanoyl-CoA <=> CoA + 3-Oxohexanoyl-CoA (R01177, EC 2.3.1.16, 2.3.1.9). Catalysed by acetyl-CoA C-acetyltransferase: K0I73_07810; acetyl-CoA acyltransferase: fadA, fadI.
(25) Butanoyl-CoA <=> Crotonoyl-CoA. Butanoyl-CoA + FAD <=> FADH2 + Crotonoyl-CoA (R01175, EC 1.3.99.-). Catalysed by acyl-CoA dehydrogenase: fadE.
(26) Crotonoyl-CoA <=> (S)-3-Hydroxybutanoyl-CoA. (S)-3-Hydroxybutanoyl-CoA <=> Crotonoyl-CoA + H2O (R03026, EC 4.2.1.17). Catalysed by 3-hydroxyacyl-CoA dehydrogenase / enoyl-CoA hydratase / 3-hydroxybutyryl-CoA epimerase: fadJ; 3-hydroxyacyl-CoA dehydrogenase / enoyl-CoA hydratase / 3-hydroxybutyryl-CoA epimerase / enoyl-CoA isomerase: fadB.
(27) (S)-3-Hydroxybutanoyl-CoA <=> Acetoacetyl-CoA. (S)-3-Hydroxybutanoyl-CoA + NAD+ <=> Acetoacetyl-CoA + NADH + H+ (R01975, EC 1.1.1.35). Catalysed by 3-hydroxyacyl-CoA dehydrogenase / enoyl-CoA hydratase / 3-hydroxybutyryl-CoA epimerase: fadJ; 3-hydroxyacyl-CoA dehydrogenase / enoyl-CoA hydratase / 3-hydroxybutyryl-CoA epimerase / enoyl-CoA isomerase: fadB.
(28) Acetoacetyl-CoA <=> Acetyl-CoA. 2 Acetyl-CoA <=> CoA + Acetoacetyl-CoA (R00238, EC 2.3.1.16, 2.3.1.9). Catalysed by acetyl-CoA C-acetyltransferase: K0I73_07810; acetyl-CoA acyltransferase: fadA, fadI.

Fatty acid biosynthesis, initiation (module M00082, partly present):
(1) Acetyl-CoA => Malonyl-CoA. ATP + Acetyl-CoA + HCO3- <=> ADP + Orthophosphate + Malonyl-CoA (R00742, EC 6.4.1.2). Catalysed by acetyl-CoA carboxylase, biotin carboxylase subunit: accC (K0I73_02535); acetyl-CoA carboxylase biotin carboxyl carrier protein: accB (K0I73_02540).
(2) Malonyl-CoA => Malonyl-[acyl-carrier protein]. Malonyl-CoA + Acyl-carrier protein <=> CoA + Malonyl-[acyl-carrier protein] (R01626, EC 2.3.1.39). Catalysed by [acyl-carrier-protein] S-malonyltransferase: fabD (K0I73_11180).
(3) From the substrate of step 1: Acetyl-CoA => Acetyl-[acyl-carrier protein]. Reaction R01624.
(4) Acetyl-[acyl-carrier protein] + Malonyl-[acyl-carrier protein] => Acetoacetyl-[acp]. Reaction R04355 (fabB, K0I73_17290, fabF, K0I73_17305), as in step 1 of module M00083.
  Alternative to steps 3-4: Acetyl-CoA + Malonyl-[acyl-carrier protein] => Acetoacetyl-[acp]. Acetyl-CoA + Malonyl-[acyl-carrier protein] <=> Acetoacetyl-[acp] + CoA + CO2 (R10707, EC 2.3.1.180). Catalysed by 3-oxoacyl-[acyl-carrier-protein] synthase III: K0I73_07500, K0I73_11185.

Further reactions:
  Hexadecanoic acid => Palmitoyl-CoA. ATP + Hexadecanoic acid + CoA <=> AMP + Palmitoyl-CoA + Diphosphate (R01280, EC 6.2.1.3). Catalysed by long-chain-fatty-acid---CoA ligase: K0I73_03885, K0I73_06300, fadD (K0I73_10455), K0I73_18720.
  Hexadecanoyl-[acp] => 3-Oxostearoyl-[acp]. Hexadecanoyl-[acp] + Malonyl-[acyl-carrier protein] <=> 3-Oxostearoyl-[acp] + Acyl-carrier protein + CO2 (R07762, EC 2.3.1.179, 2.3.1.41). Catalysed by 3-oxoacyl-[acyl-carrier-protein] synthase I: fabB, K0I73_17290; 3-oxoacyl-[acyl-carrier-protein] synthase II: fabF, K0I73_17305.
  3-Oxostearoyl-[acp] => (3R)-3-Hydroxyoctadecanoyl-[acyl-carrier protein]. 3-Oxostearoyl-[acp] + NADPH + H+ <=> (3R)-3-Hydroxyoctadecanoyl-[acyl-carrier protein] + NADP+ (R07763, EC 1.1.1.100). Catalysed by 3-oxoacyl-[acyl-carrier protein] reductase: K0I73_07840, fabG, K0I73_17300.
  (3R)-3-Hydroxyoctadecanoyl-[acyl-carrier protein] => (2E)-Octadecenoyl-[acp]. (3R)-3-Hydroxyoctadecanoyl-[acyl-carrier protein] <=> (2E)-Octadecenoyl-[acp] + H2O (R07764, EC 2.3.1.-, 4.2.1.-). Catalysed by 3-hydroxyacyl-[acyl-carrier-protein] dehydratase: fabZ.
  Links Stearoyl-CoA and Oleoyl-CoA. Stearoyl-CoA + 2 Ferrocytochrome b5 + Oxygen + 2 H+ <=> Oleoyl-CoA + 2 Ferricytochrome b5 + 2 H2O (R02222, EC 1.14.19.1). Catalysed by stearoyl-CoA desaturase (Delta-9 desaturase): K0I73_00580.

Modules complete in this genome:
  beta-Oxidation, acyl-CoA synthesis (M00086)
  Fatty acid biosynthesis, elongation (M00083)
  beta-Oxidation (M00087)
